O-Antigen nucleotide sugar biosynthesis - Streptococcus pneumoniae A026 (serotype 19F)
KEGG pathway spnn00541
Organism: Streptococcus pneumoniae A026 (serotype 19F) (Prokaryotes > Bacteria > Bacilli > Streptococcus)
Genes are placed on KEGG's reference pathway by orthology. The organism may not use every step.
Class: Metabolism > Glycan biosynthesis and metabolism

## dTDP-L-Rha biosynthesis, Glc-1P => dTDP-L-Rha (module M00793, complete in this genome)
1) D-Glucose 1-phosphate => dTDP-glucose. dTTP + D-Glucose 1-phosphate <=> Diphosphate + dTDP-glucose (R02328, EC 2.7.7.24). Catalysed by glucose-1-phosphate thymidylyltransferase: T308_01790.
2) dTDP-glucose => dTDP-4-oxo-6-deoxy-D-glucose. dTDP-glucose <=> dTDP-4-oxo-6-deoxy-D-glucose + H2O (R06513, EC 4.2.1.46). Catalysed by dTDP-glucose 4,6-dehydratase: T308_01800.
3) dTDP-4-oxo-6-deoxy-D-glucose <=> dTDP-4-dehydro-beta-L-rhamnose (R06514, EC 5.1.3.13). Catalysed by dTDP-4-dehydrorhamnose 3,5-epimerase: T308_01795.
4) dTDP-4-dehydro-beta-L-rhamnose => dTDP-L-rhamnose. dTDP-L-rhamnose + NADP+ <=> dTDP-4-dehydro-beta-L-rhamnose + NADPH + H+ (R02777, EC 1.1.1.133). Catalysed by dTDP-4-dehydrorhamnose reductase: T308_01805.

## UDP-D-FucNAc4N biosynthesis, UDP-GlcNAc => UDP-D-FucNAc4N (module M01037, complete in this genome)
1) UDP-N-acetyl-alpha-D-glucosamine => UDP-2-acetamido-4-dehydro-2,6-dideoxyglucose. UDP-N-acetyl-alpha-D-glucosamine <=> UDP-2-acetamido-4-dehydro-2,6-dideoxyglucose + H2O (R10266, EC 4.2.1.135). Catalysed by UDP-N-acetylglucosamine 4,6-dehydratase: T308_00425.
2) UDP-2-acetamido-4-dehydro-2,6-dideoxyglucose => UDP-2-acetamido-4-amino-2,4,6-trideoxy-D-galactose. UDP-2-acetamido-4-dehydro-2,6-dideoxyglucose + L-Glutamate <=> UDP-2-acetamido-4-amino-2,4,6-trideoxy-D-galactose + 2-Oxoglutarate (R13442, EC 2.6.1.-). Catalysed by UDP-4-amino-4,6-dideoxy-N-acetyl-beta-L-altrosamine / UDP-2-acetamido-4-dehydro-2,6-dideoxyglucose transaminase: T308_08320.

## Further reactions
UDP-N-acetyl-alpha-D-glucosamine <=> UDP-N-acetyl-D-mannosamine (R00420, EC 5.1.3.14). Catalysed by UDP-N-acetylglucosamine 2-epimerase (non-hydrolysing): T308_01785.
N-Acetylneuraminate => N-Acetyl-D-mannosamine. N-Acetylneuraminate <=> N-Acetyl-D-mannosamine + Pyruvate (R01811, EC 4.1.3.3). Catalysed by N-acetylneuraminate lyase: T308_07640.
D-Glucose 1-phosphate <=> UDP-glucose. UTP + D-Glucose 1-phosphate <=> Diphosphate + UDP-glucose (R00289, EC 2.7.7.9). Catalysed by UTP--glucose-1-phosphate uridylyltransferase: T308_10005.
N-Acetyl-alpha-D-glucosamine 1-phosphate => UDP-N-acetyl-alpha-D-glucosamine. UTP + N-Acetyl-alpha-D-glucosamine 1-phosphate <=> Diphosphate + UDP-N-acetyl-alpha-D-glucosamine (R00416, EC 2.7.7.23). Catalysed by bifunctional UDP-N-acetylglucosamine pyrophosphorylase / glucosamine-1-phosphate N-acetyltransferase: glmU (T308_05675).

## Modules complete in this genome
dTDP-L-Rha biosynthesis, Glc-1P => dTDP-L-Rha (M00793)
UDP-D-FucNAc4N biosynthesis, UDP-GlcNAc => UDP-D-FucNAc4N (M01037)
